GCF_964240785.1 (pascalaldo/bigg_models_data): Central Metabolism
Organism: an organism or community that the file does not name
5 reactions and 4 genes.
The model file names no subsystems; reactions are grouped by the subsystem or pathway that their identifiers have in BiGG, VMH, KEGG or MetaCyc, so a group may be only a fragment of its pathway.

1. 1,3-propanediol dehydrogenase, EC 1.1.1.202
   3-Hydroxypropanal + H+ + NADH <-> 1,3-Propanediol + NAD+  (cytosol)
   Genes: CLOINNGCF_964240785_04170

2. Inositol 2-dehydrogenase, EC 1.1.1.18
   Myo-Inositol + NAD+ -> 2-Inosose + H+ + NADH  (cytosol)
   Genes: CLOINNGCF_964240785_12975

3. 3-oxoacid CoA-transferase (Succinyl-CoA: acetoacetate), EC 2.8.3.5
   Acetoacetate + Succinyl-CoA <-> Acetoacetyl-CoA + Succinate  (cytosol)

4. Fumarate reductase / succinate dehydrogenase (irreversible) (periplasmic, membrane potential dissipating)
   2 H+ [periplasm] + Menaquinone 8 [cytosol] + Succinate [cytosol] -> Fumarate [cytosol] + 2 H+ [cytosol] + Menaquinol 8 [cytosol]
   Genes: CLOINNGCF_964240785_18465

5. Pyruvate,phosphate dikinase., EC 2.7.9.1
   ATP + Phosphate + Pyruvate -> AMP + H+ + Phosphoenolpyruvate + Diphosphate  (cytosol)
   Genes: CLOINNGCF_964240785_09620

Genes: CLOINNGCF_964240785_04170, CLOINNGCF_964240785_18465, CLOINNGCF_964240785_12975, CLOINNGCF_964240785_09620